EMBL GEMs Fusobacterium ulcerans ATCC 49185: Aromatic Compound degradation
Organism: Fusobacterium ulcerans ATCC 49185
4 reactions and 1 gene.
The model file names no subsystems; reactions are grouped by the subsystem or pathway that their identifiers have in BiGG, VMH, KEGG or MetaCyc, so a group may be only a fragment of its pathway.

1. 4-hydroxybenzoate--coenzyme A ligase (BCOALIG2), EC 6.2.1.27
   4-Hydroxybenzoate + ATP + CoA → AMP + Diphosphate + 4 hydroxybenoyl CoA  (cytosol)

2. Succinyl:4-hydroxybenzoate CoA transferase (SUCBZT2)
   4-Hydroxybenzoate + Succinyl-CoA ⇌ Succinate + 4 hydroxybenoyl CoA  (cytosol)
   Genes: C4N20_RS16060

3. Succinyl:benzoate CoA transferase (SUCBZT1)
   4 H+ + Succinyl-CoA + Benzoate ⇌ Succinate + Benzoyl-CoA  (cytosol)
   Genes: C4N20_RS16060

4. Benzoylsuccinyl-CoA thiolase (BSCT)
   CoA + 4 H+ + O-Succinylbenzoyl-CoA ⇌ Succinyl-CoA + Benzoyl-CoA  (cytosol)